Path2Models BMID000000141423: Geraniol degradation
Organism: Vibrio cholerae IEC224
2 reactions and 2 genes.
The model assigns no subsystems; reactions are grouped by the KEGG pathway of their KEGG reaction, so a group may be only a fragment of its pathway. Arrows are two-way because the pipeline did not curate directions.

reaction | equation | compartment | EC | gene rule | PMID
MNXR17833_i: 3-hydroxy-5-methylhex-4-enoyl-CoA:NAD+ oxidoreductase | H(+) + NADH(2-) + 5-methyl-3-oxo-4-hexenoyl-CoA <-> 3-hydroxy-5-methylhex-4-enoyl-CoA + NAD(+) | intracellular | 1.1.1.35 | O3Y_04860 or O3Y_13185 | -
MNXR17832_i: 3-hydroxy-5-methylhex-4-enoyl-CoA hydro-lyase | H2O + (2E)-5-methylhexa-2,4-dienoyl-CoA <-> 3-hydroxy-5-methylhex-4-enoyl-CoA | intracellular | 4.2.1.-, 4.2.1.17 | O3Y_04860 or O3Y_13185 | -

Genes: O3Y_04860, O3Y_13185